Nucleotides and nucleic acids in an organism or community that the file does not name
Subsystem of L_plantarum (behzadk/ParaGEM), a genome-scale metabolic model of an organism or community that the file does not name. It holds 8 reactions and 6 genes.
The model file names no subsystems; reactions are grouped by the subsystem or pathway that their identifiers have in BiGG, VMH, KEGG or MetaCyc, so a group may be only a fragment of its pathway.

- ATP + Deoxycytidine -> ADP + DCMP + H+ in the cytosol. Deoxycytidine kinase (EC 2.7.1.145, 2.7.1.213, 2.7.1.74), encoded by CCC78689_1.
- GTP + Nicotinamide adenine dinucleotide -> GDP + H+ + Nicotinamide adenine dinucleotide phosphate in the cytosol. NAD kinase  GTP (EC 2.7.1.23), encoded by CCC79435_1.
- DATP + Nicotinamide adenine dinucleotide -> DADP + H+ + Nicotinamide adenine dinucleotide phosphate in the cytosol. NAD kinase  dATP (EC 2.7.1.23), encoded by CCC79435_1.
- DGTP + Nicotinamide adenine dinucleotide -> DGDP + H+ + Nicotinamide adenine dinucleotide phosphate in the cytosol. NAD kinase  dGTP (EC 2.7.1.23), encoded by CCC79435_1.
- DCTP + Nicotinamide adenine dinucleotide -> DCDP + H+ + Nicotinamide adenine dinucleotide phosphate in the cytosol. NAD kinase  dCTP (EC 2.7.1.23), encoded by CCC79435_1.
- DTTP + Nicotinamide adenine dinucleotide -> DTDP + H+ + Nicotinamide adenine dinucleotide phosphate in the cytosol. NAD kinase  dTTP (EC 2.7.1.23), encoded by CCC79435_1.
- ATP + N2-Formyl-N1-(5-phospho-D-ribosyl)glycinamide + L-Glutamine + H2O -> ADP + 2-(Formamido)-N1-(5-phospho-D-ribosyl)acetamidine + L-Glutamate + 2 H+ + Phosphate in the cytosol. Phosphoribosylformylglycinamidine synthase (EC 6.3.5.3), encoded by CCC79839_1 and CCC79840_1 and CCC79841_1.
- ATP + 2-(Formamido)-N1-(5-phospho-D-ribosyl)acetamidine -> ADP + 5-amino-1-(5-phospho-D-ribosyl)imidazole + H+ + Phosphate in the cytosol. Phosphoribosylaminoimidazole synthetase (EC 6.3.3.1), encoded by CCC79837_1.

Genes: CCC78689_1, CCC79435_1, CCC79837_1, CCC79839_1, CCC79840_1, CCC79841_1